Geraniol degradation in Stenotrophomonas maltophilia PML168
Subsystem of AGORA2 Stenotrophomonas maltophilia PML168, a genome-scale metabolic model of Stenotrophomonas maltophilia PML168, version 2.01. It holds 3 reactions and 9 genes.

1. geranyl-diphosphate diphosphate-lyase [(3R)-linalool-forming]
   Geranyl diphosphate + Water <=> (3R)-Linalool + Diphosphate  (cytosol)
   Genes: WP_019184125.1 or BN96_RS09060

2. geranial:NAD+ oxidoreductase
   Water + Nicotinamide adenine dinucleotide + trans-Citral <=> Geranic acid + 2 proton + Nicotinamide adenine dinucleotide - reduced  (cytosol)
   Genes: BN96_RS01375 or WP_019182660.1

3. 3-hydroxy-5-methylhex-4-enoyl-CoA:NAD+ oxidoreductase
   3-Hydroxy-5-methylhex-4-enoyl-CoA + Nicotinamide adenine dinucleotide <=> 5-Methyl-3-oxo-4-hexenoyl-CoA + proton + Nicotinamide adenine dinucleotide - reduced  (cytosol)
   Genes: BN96_RS03010 or BN96_RS05505 or BN96_RS03605 or WP_019183091.1 or WP_019183457.1

Genes: WP_019184125.1, BN96_RS09060, BN96_RS01375, WP_019182660.1, BN96_RS03010, BN96_RS05505, BN96_RS03605, WP_019183091.1, WP_019183457.1